1033739.3 (emmamglass/ProbioticsAndWomensHealth): Glutathione metabolism
Organism: Kurthia massiliensis
6 reactions and 7 genes.
The model file names no subsystems; reactions are grouped by the subsystem or pathway that their identifiers have in BiGG, VMH, KEGG or MetaCyc, so a group may be only a fragment of its pathway.
Identifiers like rst:ATY39_09790 are KEGG genes, often of other species, which seem to stand in for this genome's matching genes.

reaction | equation | compartment | EC | gene rule | PMID
rxn31689_c: Cytosol Aminopeptidase | R-S-Cysteinylglycine + H2O <=> R-S-Alanine + Glycine | cytosol | 3.4.11.1, 3.4.11.2, 3.4.11.23 | rst:ATY39_09790 | -
rxn32991_c: L-cysteinylglycine dipeptidase | Cys-Gly + H2O <=> L-Cysteine + Glycine | cytosol | 3.4.11.1, 3.4.11.2, 3.4.11.23 | rst:ATY39_09790 | -
rxn27893_c: Gamma-Glutamylcysteine Synthetase | ATP + L-Glutamate + L-Cysteine => gamma-Glutamylcysteine + ADP + Phosphate + H+ | cytosol | 6.3.2.2 | req:REQ_04660 | -
rxn12049_c: S-adenosylmethioninamine:cadaverine 3-aminopropyltransferase | Cadaverine + S-Adenosylmethioninamine <=> Aminopropylcadaverine + H+ + 5-Methylthioadenosine | cytosol | 2.5.1.16 | awo:Awo_c05340 | -
rxn33349_c: GLUTATHIONE PEROXIDASE 6 | H2O2 + 2 GSH => 2 H2O + Oxidized glutathione | cytosol | 1.11.1.9 | lcz:LCAZH_0836 or lgn:ABM34_06460 or lyz:DCE79_05660 | -
rxn33806_c: Isocitrate Dehydrogenase (Nadp+) | NADP + Isocitrate => NADPH + CO2 + 2-Oxoglutarate | cytosol | 1.1.1.42 | kur:ASO14_890 | -